Cardiolipin Biosynthesis CL(22:5(7Z,10Z,13Z,16Z,19Z)/18:0/22:5(7Z,10Z,13Z,16Z,19Z)/22:5(4Z,7Z,10Z,13Z,16Z)) (SMP0030072, PW030950)

Organism: Homo sapiens
Category: Metabolic

Summary:
Cardiolipin (CL) is an important component of the inner mitochondrial membrane where it constitutes about 20% of the total lipid composition. It is essential for the optimal function of numerous enzymes that are involved in mitochondrial energy metabolism. (Wikipedia) Cardiolipin biosynthesis occurs mainly in the mitochondria, but there also exists an alternative synthesis route for CDP-diacylglycerol that takes place in the endoplasmic reticulum. This second route may supplement this pathway. All membrane-localized enzymes are coloured dark green in the image. First, dihydroxyacetone phosphate (or glycerone phosphate) from glycolysis is used by the cytosolic enzyme glycerol-3-phosphate dehydrogenase [NAD(+)] to synthesize sn-glycerol 3-phosphate. Second, the mitochondrial outer membrane enzyme glycerol-3-phosphate acyltransferase esterifies an acyl-group to the sn-1 position of sn-glycerol 3-phosphate to form 1-acyl-sn-glycerol 3-phosphate (lysophosphatidic acid or LPA). Third, the enzyme 1-acyl-sn-glycerol-3-phosphate acyltransferase converts LPA into phosphatidic acid (PA or 1,2-diacyl-sn-glycerol 3-phosphate) by esterifying an acyl-group to the sn-2 position of the glycerol backbone. PA is then transferred to the inner mitochondrial membrane to continue cardiolipin synthesis. Fourth, magnesium-dependent phosphatidate cytidylyltransferase catalyzes the conversion of PA into CDP-diacylglycerol. Fifth, CDP-diacylglycerol--glycerol-3-phosphate 3-phosphatidyltransferase synthesizes phosphatidylglycerophosphate (PGP). Sixth, phosphatidylglycerophosphatase and protein-tyrosine phosphatase dephosphorylates PGP to form phosphatidylglycerol (PG). Last, cardiolipin synthase catalyzes the synthesis of cardiolipin by transferring a phosphatidyl group from a second CDP-diacylglycerol to PG. It requires a divalent metal cation cofactor.

Steps:
1. NADH + Dihydroxyacetone phosphate + Hydrogen Ion => NAD + Glycerol 3-phosphate; catalysed by Glycerol-3-phosphate dehydrogenase [NAD(+)], cytoplasmic (GPD1)
2. Clupanodonoyl-CoA + Glycerol 3-phosphate => Coenzyme A + LPA(22:5(7Z,10Z,13Z,16Z,19Z)/0:0); catalysed by Glycerol-3-phosphate acyltransferase 1, mitochondrial (GPAM)
3. Stearoyl-CoA + LPA(22:5(7Z,10Z,13Z,16Z,19Z)/0:0) => Coenzyme A + PA(22:5(7Z,10Z,13Z,16Z,19Z)/18:0); catalysed by 1-acyl-sn-glycerol-3-phosphate acyltransferase epsilon (AGPAT5)
4. Cytidine triphosphate + PA(22:5(7Z,10Z,13Z,16Z,19Z)/18:0) => CDP-DG(22:5(7Z,10Z,13Z,16Z,19Z)/18:0) + Pyrophosphate; catalysed by Phosphatidate cytidylyltransferase 2 (CDS2); EC 2.7.7.41
5. CDP-DG(22:5(7Z,10Z,13Z,16Z,19Z)/18:0) + Glycerol 3-phosphate => PGP(22:5(7Z,10Z,13Z,16Z,19Z)/18:0) + Cytidine monophosphate; catalysed by CDP-diacylglycerol--glycerol-3-phosphate 3-phosphatidyltransferase, mitochondrial (PGS1); EC 2.7.8.5
6. PGP(22:5(7Z,10Z,13Z,16Z,19Z)/18:0) + Water => PG(22:5(7Z,10Z,13Z,16Z,19Z)/18:0) + Phosphate; catalysed by Phosphatidylglycerophosphatase and protein-tyrosine phosphatase 1 (PTPMT1)
7. PG(22:5(7Z,10Z,13Z,16Z,19Z)/18:0) + CDP-DG(22:5(7Z,10Z,13Z,16Z,19Z)/22:5(4Z,7Z,10Z,13Z,16Z)) => Cytidine monophosphate + CL(22:5(7Z,10Z,13Z,16Z,19Z)/18:0/22:5(7Z,10Z,13Z,16Z,19Z)/22:5(4Z,7Z,10Z,13Z,16Z)); catalysed by Cardiolipin synthase (CRLS1)

Linked pathways:
Glycolysis via Dihydroxyacetone phosphate

Proteins:
Phosphatidate cytidylyltransferase 2 (CDS2, O95674); Cardiolipin synthase (CRLS1, Q9UJA2); CDP-diacylglycerol--glycerol-3-phosphate 3-phosphatidyltransferase, mitochondrial (PGS1, Q32NB8); Glycerol-3-phosphate acyltransferase 1, mitochondrial (GPAM, Q9HCL2); Glycerol-3-phosphate dehydrogenase [NAD(+)], cytoplasmic (GPD1, P21695); Phosphatidylglycerophosphatase and protein-tyrosine phosphatase 1 (PTPMT1, Q8WUK0); 1-acyl-sn-glycerol-3-phosphate acyltransferase epsilon (AGPAT5, Q9NUQ2)

Metabolites:
CDP-DG(22:5(7Z,10Z,13Z,16Z,19Z)/18:0); CDP-DG(22:5(7Z,10Z,13Z,16Z,19Z)/22:5(4Z,7Z,10Z,13Z,16Z)); CL(22:5(7Z,10Z,13Z,16Z,19Z)/18:0/22:5(7Z,10Z,13Z,16Z,19Z)/22:5(4Z,7Z,10Z,13Z,16Z)); Clupanodonoyl-CoA; Coenzyme A; Cytidine monophosphate; Cytidine triphosphate; Dihydroxyacetone phosphate; Glycerol 3-phosphate; Hydrogen Ion; LPA(22:5(7Z,10Z,13Z,16Z,19Z)/0:0); NAD; NADH; PA(22:5(7Z,10Z,13Z,16Z,19Z)/18:0); PG(22:5(7Z,10Z,13Z,16Z,19Z)/18:0); PGP(22:5(7Z,10Z,13Z,16Z,19Z)/18:0); Phosphate; Pyrophosphate; Stearoyl-CoA; Water

References:
PMID 16678169, PMID 21173190, PMID 22409430, PMID 18238778, PMID 16460752, PMID 24549054, PMID 7772607, PMID 14702039, PMID 17974005